Pathway: Metabolic pathways - Ruminococcus bicirculans (ex Wegman et al. 2014) (part 4 of 4)
KEGG pathway rus01100
Organism: Ruminococcus bicirculans (ex Wegman et al. 2014) (Prokaryotes > Bacteria > Clostridia > Ruminococcus)
Genes are placed on KEGG's reference pathway by orthology. The organism may not use every step.
Only part of this genome's gene assignments is listed here.

[Further reactions]
* UDP-N-acetylmuramoyl-L-alanyl-D-glutamyl-6-carboxy-L-lysyl-D-alanyl-D-alanine <=> Undecaprenyl-diphospho-N-acetylmuramoyl-L-alanyl-D-glutamyl-meso-2,6-diaminopimeloyl-D-alanyl-D-alanine. UDP-N-acetylmuramoyl-L-alanyl-D-glutamyl-6-carboxy-L-lysyl-D-alanyl-D-alanine + di-trans,poly-cis-Undecaprenyl phosphate <=> UMP + Undecaprenyl-diphospho-N-acetylmuramoyl-L-alanyl-D-glutamyl-meso-2,6-diaminopimeloyl-D-alanyl-D-alanine (R05630, EC 2.7.8.13). Catalysed by phospho-N-acetylmuramoyl-pentapeptide-transferase: mraY (RBI_I00308), RBI_I00571.
* Undecaprenyl-diphospho-N-acetylmuramoyl-L-alanyl-D-glutamyl-meso-2,6-diaminopimeloyl-D-alanyl-D-alanine <=> Undecaprenyl-diphospho-N-acetylmuramoyl-(N-acetylglucosamine)-L-alanyl-D-glutamyl-meso-2,6-diaminopimeloyl-D-alanyl-D-alanine. Undecaprenyl-diphospho-N-acetylmuramoyl-L-alanyl-D-glutamyl-meso-2,6-diaminopimeloyl-D-alanyl-D-alanine + UDP-N-acetyl-alpha-D-glucosamine <=> Undecaprenyl-diphospho-N-acetylmuramoyl-(N-acetylglucosamine)-L-alanyl-D-glutamyl-meso-2,6-diaminopimeloyl-D-alanyl-D-alanine + UDP (R05032, EC 2.4.1.227). Catalysed by UDP-N-acetylglucosamine--N-acetylmuramyl-(pentapeptide) pyrophosphoryl-undecaprenol N-acetylglucosamine transferase: murG (RBI_I00310).
* UDP-glucose <=> D-Glucose 1-phosphate. UDP-glucose + H2O <=> UMP + D-Glucose 1-phosphate (R00287, EC 3.6.1.9). Catalysed by nucleoside triphosphate diphosphatase: mazG.
* Sucrose <=> D-Glucose + D-Fructose. Sucrose + H2O <=> D-Fructose + D-Glucose (R00801, EC 3.2.1.20, 3.2.1.26). Catalysed by alpha-glucosidase: RBI_I00806, RBI_I01130; beta-fructofuranosidase: scrB (RBI_I00665).
* Cellobiose <=> D-Glucose. Cellobiose + H2O <=> 2 D-Glucose (R00306, EC 3.2.1.21). Catalysed by beta-glucosidase: bglB, RBI_I01265, RBI_I01736.
* Cellobiose <=> D-Glucose 1-phosphate. Cellobiose + Orthophosphate <=> D-Glucose 1-phosphate + D-Glucose (R00952, EC 2.4.1.20). Catalysed by cellobiose phosphorylase: RBI_I01779.
* Cellulose <=> Cellodextrin. Cellulose + H2O <=> Cellulose + Cellodextrin (R11307, EC 3.2.1.4). Catalysed by endoglucanase: RBI_I00026, RBI_I00082, RBI_I00497, RBI_I01493, RBI_I01803, RBI_I01961, celB (RBI_II00321), RBI_II00453.
* Cellodextrin <=> Cellobiose. Cellodextrin + (n-2) H2O <=> (n-2) D-Glucose + Cellobiose (R02887, EC 3.2.1.21). Catalysed by beta-glucosidase: bglB, RBI_I01265, RBI_I01736.
* Cellodextrin <=> Cellobiose (R11308, EC 3.2.1.4). Catalysed by endoglucanase: RBI_I00026, RBI_I00082, RBI_I00497, RBI_I01493, RBI_I01803, RBI_I01961, celB, RBI_II00453.
* beta-D-Glucoside <=> D-Glucose. beta-D-Glucoside + H2O <=> D-Glucose + ROH (R03527, EC 3.2.1.21). Catalysed by beta-glucosidase: bglB, RBI_I01265, RBI_I01736.
* Nicotinate D-ribonucleotide <=> Nicotinate. Nicotinate D-ribonucleotide + Diphosphate + ADP + Orthophosphate <=> Nicotinate + 5-Phospho-alpha-D-ribose 1-diphosphate + ATP + H2O + H+ (R01724, EC 6.3.4.21). Catalysed by nicotinate phosphoribosyltransferase: pncB (RBI_I00789).
* Nicotinate <=> Nicotinamide. Nicotinamide + H2O <=> Nicotinate + Ammonia (R01268, EC 3.5.1.19). Catalysed by nicotinamidase/pyrazinamidase: RBI_I01782.
* Nicotinate D-ribonucleotide <=> Deamino-NAD+. Deamino-NAD+ + H2O <=> AMP + Nicotinate D-ribonucleotide (R03004, EC 3.6.1.9). Catalysed by nucleoside triphosphate diphosphatase: mazG.
* Nicotinate D-ribonucleoside <=> Nicotinate. Nicotinate D-ribonucleoside + Orthophosphate <=> Nicotinate + alpha-D-Ribose 1-phosphate + H+ (R02295, EC 2.4.2.1). Catalysed by purine-nucleoside phosphorylase: punA.
* NAD+ <=> NADP+. ATP + NAD+ <=> ADP + NADP+ (R00104, EC 2.7.1.23). Catalysed by NAD+ kinase: nadF (RBI_I01347).
* NAD+ <=> Nicotinamide. NAD+ + Histone N6-acetyl-L-lysine + H2O <=> Nicotinamide + Histone-L-lysine + O-Acetyl-ADP-ribose + H+ (R10633, EC 2.3.1.286). Catalysed by NAD-dependent protein deacetylase/lipoamidase: RBI_I01463.
* NAD+ <=> Nicotinamide. NAD+ + Protein N6-acetyl-L-lysine + H2O <=> Nicotinamide + Protein lysine + O-Acetyl-ADP-ribose + H+ (R10634, EC 2.3.1.286). Catalysed by NAD-dependent protein deacetylase/lipoamidase: RBI_I01463.
* dGDP <=> dGTP. dGTP + Pyruvate <=> dGDP + Phosphoenolpyruvate (R01858, EC 2.7.1.40). Catalysed by pyruvate kinase: pykF.
* dGDP <=> dGMP. ATP + dGMP <=> ADP + dGDP (R02090, EC 2.7.4.8). Catalysed by guanylate kinase: gmk.
* dCDP <=> dCMP. ATP + dCMP <=> ADP + dCDP (R01665, EC 2.7.4.25). Catalysed by CMP/dCMP kinase: cmk.
* 1,4-beta-D-Mannan <=> D-Mannose. 1,4-beta-D-Mannan + (n-1) H2O <=> n D-Mannose (R01332, EC 3.2.1.78). Catalysed by mannan endo-1,4-beta-mannosidase: RBI_I00494, manA (RBI_I00637), b-mannanase (RBI_I01651), RBI_I01906; mannan endo-1,4-beta-mannosidase: RBI_I00793.
* L-Alanine <=> D-Alanine (R00401, EC 5.1.1.1). Catalysed by alanine racemase: alr (RBI_I00051).
* 4-Guanidinobutanoate <=> 4-Aminobutanoate. 4-Guanidinobutanoate + H2O <=> 4-Aminobutanoate + Urea (R01990, EC 3.5.3.7). Catalysed by guanidinobutyrase: speB3.
* Indole <=> L-Tryptophan. L-Serine + Indole <=> L-Tryptophan + H2O (R00674, EC 4.2.1.20). Catalysed by tryptophan synthase alpha chain: trpA; tryptophan synthase beta chain: trpB.
* Pyridoxamine phosphate <=> Pyridoxamine. ATP + Pyridoxamine <=> ADP + Pyridoxamine phosphate (R02493, EC 2.7.1.35). Catalysed by pyridoxine kinase: pdxK.
* O-Phospho-L-serine <=> L-Cysteine. O-Phospho-L-serine + Hydrogen sulfide <=> L-Cysteine + Orthophosphate (R07274, EC 2.5.1.47). Catalysed by cysteine synthase: cysK.
* dTTP <=> dTMP. dTTP + H2O <=> dTMP + Diphosphate (R11323, EC 3.6.1.9, 3.6.1.-). Catalysed by nucleoside triphosphate diphosphatase: mazG; nucleoside triphosphate pyrophosphatase: maf.
* Thymidine <=> dTMP. dTMP + H2O <=> Thymidine + Orthophosphate (R01569, EC 3.1.3.89). Catalysed by 5'-deoxynucleotidase: RBI_I01166.
* Biotin <=> Biotinyl-5'-AMP. ATP + Biotin <=> Diphosphate + Biotinyl-5'-AMP (R01074, EC 6.3.4.15). Catalysed by BirA family transcriptional regulator, biotin operon repressor / biotin---[acetyl-CoA-carboxylase] ligase: birA (RBI_I00570).
* Biotinyl-5'-AMP <=> Holo-[carboxylase]. Biotinyl-5'-AMP + Apo-[carboxylase] <=> AMP + Holo-[carboxylase] (R05145, EC 6.3.4.15). Catalysed by BirA family transcriptional regulator, biotin operon repressor / biotin---[acetyl-CoA-carboxylase] ligase: birA.
* Urea <=> HCO3-. Urea + 2 H2O <=> HCO3- + 2 Ammonia (R13420, EC 3.5.1.5). Catalysed by urease subunit alpha: ureC (RBI_I01899); urease subunit gamma/beta: ureA (RBI_I01898).
* Starch <=> Dextrin. Starch <=> Dextrin + Maltose (R02112, EC 3.2.1.133). Catalysed by cyclomaltodextrinase / maltogenic alpha-amylase / neopullulanase: RBI_I00432.
* Cyclomaltodextrin <=> Maltodextrin. Cyclomaltodextrin + H2O <=> Maltodextrin (R03122, EC 3.2.1.54). Catalysed by cyclomaltodextrinase / maltogenic alpha-amylase / neopullulanase: RBI_I00432.
* Maltodextrin <=> Maltose. Maltodextrin + H2O <=> Maltose (R11262, EC 3.2.1.133). Catalysed by cyclomaltodextrinase / maltogenic alpha-amylase / neopullulanase: RBI_I00432.
* Maltose <=> D-Glucose. Maltose + H2O <=> 2 D-Glucose (R00028, EC 3.2.1.20). Catalysed by alpha-glucosidase: RBI_I00806, RBI_I01130.
* Maltose <=> D-Glucose. Amylose + n D-Glucose <=> n Maltose (R05196, EC 2.4.1.25). Catalysed by 4-alpha-glucanotransferase: malQ.
* S-Adenosyl-L-homocysteine <=> S-Inosyl-L-homocysteine. S-Adenosyl-L-homocysteine + H2O <=> S-Inosyl-L-homocysteine + Ammonia (R00193, EC 3.5.4.28). Catalysed by 5-methylthioadenosine/S-adenosylhomocysteine deaminase: RBI_I00050.
* Naringenin <=> Naringenin 7-O-beta-D-glucoside. Naringenin 7-O-beta-D-glucoside + H2O <=> Naringenin + beta-D-Glucose (R13081, EC 3.2.1.21). Catalysed by beta-glucosidase: bglB, RBI_I01265, RBI_I01736.
* (S)-4-Hydroxymandelonitrile <=> Dhurrin. Dhurrin + H2O <=> (S)-4-Hydroxymandelonitrile + beta-D-Glucose (R10035, EC 3.2.1.21). Catalysed by beta-glucosidase: bglB, RBI_I01265, RBI_I01736.
* Sphingosine <=> Psychosine. Psychosine + H2O <=> D-Galactose + Sphingosine (R13179, EC 3.2.1.46). Catalysed by galactosylceramidase: RBI_I00669.
* N-Acylsphingosine <=> Galactosylceramide. Galactosylceramide + H2O <=> D-Galactose + N-Acylsphingosine (R03617, EC 3.2.1.46). Catalysed by galactosylceramidase: RBI_I00669.
* Propanoate <=> Propanoyl-CoA. ATP + Propanoate + CoA <=> AMP + Diphosphate + Propanoyl-CoA (R00925, EC 6.2.1.1). Catalysed by acetyl-CoA synthetase: RBI_II00236.
* Propanoate <=> Propanoyl phosphate. ATP + Propanoate <=> ADP + Propanoyl phosphate (R01353, EC 2.7.2.1). Catalysed by acetate kinase: ackA.
* D-Tagatose 6-phosphate <=> D-Tagatose 1,6-bisphosphate. D-Tagatose 6-phosphate + ATP <=> D-Tagatose 1,6-bisphosphate + ADP (R03236, EC 2.7.1.11). Catalysed by 6-phosphofructokinase 1: pfkA1; ATP-dependent phosphofructokinase / diphosphate-dependent phosphofructokinase: pfkA3, pfkA2.
* D-Tagatose 6-phosphate <=> D-Tagatose 1,6-bisphosphate. CTP + D-Tagatose 6-phosphate <=> CDP + D-Tagatose 1,6-bisphosphate (R03237, EC 2.7.1.11). Catalysed by 6-phosphofructokinase 1: pfkA1.
* D-Tagatose 6-phosphate <=> D-Tagatose 1,6-bisphosphate. UTP + D-Tagatose 6-phosphate <=> UDP + D-Tagatose 1,6-bisphosphate (R03238, EC 2.7.1.11). Catalysed by 6-phosphofructokinase 1: pfkA1.
* D-Tagatose 6-phosphate <=> D-Tagatose 1,6-bisphosphate. ITP + D-Tagatose 6-phosphate <=> IDP + D-Tagatose 1,6-bisphosphate (R03239, EC 2.7.1.11). Catalysed by 6-phosphofructokinase 1: pfkA1.
* Glycerone <=> Glycerol. Glycerol + NAD+ <=> Glycerone + NADH + H+ (R01034, EC 1.1.1.6). Catalysed by glycerol dehydrogenase: gldA (RBI_II00473).
* Carboxyspermidine <=> Spermidine. Carboxyspermidine <=> Spermidine + CO2 (R09081, EC 4.1.1.96). Catalysed by carboxynorspermidine decarboxylase: nspC.
* Agmatine <=> N1-[(S)-3-amino-3-carboxypropyl]agmatine. N1-[(S)-3-amino-3-carboxypropyl]agmatine + NADP+ + H2O <=> Agmatine + L-Aspartate 4-semialdehyde + NADPH + H+ (R13291, EC 1.5.1.55). Catalysed by carboxyaminopropylagmatine dehydrogenase: RBI_I01175.
* N1-[(S)-3-amino-3-carboxypropyl]agmatine <=> N1-(3-Aminopropyl)agmatine. N1-[(S)-3-amino-3-carboxypropyl]agmatine <=> N1-(3-Aminopropyl)agmatine + CO2 (R13284, EC 4.1.1.127). Catalysed by carboxyaminopropylagmatine decarboxylase: nspC.
* 3,4-Dihydroxymandelaldehyde <=> 3,4-Dihydroxyphenylethyleneglycol. 3,4-Dihydroxyphenylethyleneglycol + NAD+ <=> 3,4-Dihydroxymandelaldehyde + NADH + H+ (R04880, EC 1.1.1.1). Catalysed by acetaldehyde dehydrogenase / alcohol dehydrogenase: adhE.
* 3'-Phosphoadenylyl sulfate <=> Adenylyl sulfate. 3'-Phosphoadenylyl sulfate + H2O <=> Adenylyl sulfate + Orthophosphate (R00508, EC 3.1.3.7). Catalysed by bifunctional oligoribonuclease and PAP phosphatase NrnA: RBI_I00061.
* Arabinan <=> L-Arabinose. Arabinan + H2O <=> Arabinan + L-Arabinose (R01762, EC 3.2.1.55). Catalysed by alpha-L-arabinofuranosidase: asd (RBI_I02036), abfA (RBI_II00614).
* Lactose <=> alpha-D-Glucose + D-Galactose. Lactose + H2O <=> alpha-D-Glucose + D-Galactose (R01678, EC 3.2.1.23). Catalysed by beta-galactosidase: lacZ (RBI_I00320), lacZ (RBI_I01317).
* Raffinose <=> Sucrose. Raffinose + H2O <=> D-Galactose + Sucrose (R01103, EC 3.2.1.22). Catalysed by alpha-galactosidase: RBI_I01950, RBI_II00376.
* Raffinose <=> Melibiose. Raffinose + H2O <=> Melibiose + D-Fructose (R02410, EC 3.2.1.26). Catalysed by beta-fructofuranosidase: scrB.
* Melibiose <=> D-Glucose. Melibiose + H2O <=> D-Galactose + D-Glucose (R01101, EC 3.2.1.22). Catalysed by alpha-galactosidase: RBI_I01950, RBI_II00376.
* Stachyose <=> D-Gal alpha 1->6D-Gal alpha 1->6D-Glucose. Stachyose + H2O <=> D-Gal alpha 1->6D-Gal alpha 1->6D-Glucose + D-Fructose (R03635, EC 3.2.1.26). Catalysed by beta-fructofuranosidase: scrB.
* D-Gal alpha 1->6D-Gal alpha 1->6D-Glucose <=> D-Galactose. D-Gal alpha 1->6D-Gal alpha 1->6D-Glucose + H2O <=> D-Galactose + Melibiose (R05549, EC 3.2.1.22). Catalysed by alpha-galactosidase: RBI_I01950, RBI_II00376.
* Raffinose <=> Stachyose. Stachyose + H2O <=> Raffinose + D-Galactose (R03634, EC 3.2.1.22). Catalysed by alpha-galactosidase: RBI_I01950, RBI_II00376.
* sn-Glycerol 3-phosphate <=> Glycerone phosphate. sn-Glycerol 3-phosphate + NAD+ <=> Glycerone phosphate + NADH + H+ (R00842, EC 1.1.1.94). Catalysed by glycerol-3-phosphate dehydrogenase (NAD(P)+): gpsA (RBI_II00032).
* sn-Glycerol 3-phosphate <=> Glycerone phosphate. sn-Glycerol 3-phosphate + NADP+ <=> Glycerone phosphate + NADPH + H+ (R00844, EC 1.1.1.94). Catalysed by glycerol-3-phosphate dehydrogenase (NAD(P)+): gpsA.
* sn-Glycerol 3-phosphate <=> Glycerol. ATP + Glycerol <=> ADP + sn-Glycerol 3-phosphate (R00847, EC 2.7.1.30). Catalysed by glycerol kinase: glpK (RBI_I01458).
* sn-Glycerol 3-phosphate <=> 1-Acyl-sn-glycerol 3-phosphate. Acyl phosphate + sn-Glycerol 3-phosphate <=> 1-Acyl-sn-glycerol 3-phosphate + Orthophosphate (R12241, EC 2.3.1.275). Catalysed by acyl phosphate:glycerol-3-phosphate acyltransferase: plsY (RBI_II00031).
* Diglucosyldiacylglycerol <=> Glycerophosphoglycoglycerolipid. Phosphatidylglycerol + Diglucosyldiacylglycerol <=> 1,2-Diacyl-sn-glycerol + Glycerophosphoglycoglycerolipid (R05081, EC 2.7.8.20). Catalysed by lipoteichoic acid synthase: RBI_I01182.
* alpha-Kojibiosyldiacylglycerol <=> Glycerophosphoglycoglycerolipid. Phosphatidylglycerol + alpha-Kojibiosyldiacylglycerol <=> 1,2-Diacyl-sn-glycerol + Glycerophosphoglycoglycerolipid (R10849, EC 2.7.8.20). Catalysed by lipoteichoic acid synthase: RBI_I01182.
* Ethylene glycol <=> Glycolaldehyde. Ethylene glycol + NAD+ <=> Glycolaldehyde + NADH + H+ (R01781, EC 1.1.1.77). Catalysed by lactaldehyde reductase: lactal_redase (RBI_I00872).
* Lactosylceramide <=> Globotriaosylceramide. H2O + Globotriaosylceramide <=> D-Galactose + Lactosylceramide (R05961, EC 3.2.1.22). Catalysed by alpha-galactosidase: RBI_I01950, RBI_II00376.
* CDP-diacylglycerol <=> Phosphatidylglycerophosphate. CDP-diacylglycerol + sn-Glycerol 3-phosphate <=> CMP + Phosphatidylglycerophosphate (R01801, EC 2.7.8.5). Catalysed by CDP-diacylglycerol---glycerol-3-phosphate 3-phosphatidyltransferase: pgsA (RBI_II00119).
* Phosphatidylglycerophosphate <=> Phosphatidylglycerol. Phosphatidylglycerophosphate + H2O <=> Phosphatidylglycerol + Orthophosphate (R02029, EC 3.1.3.27). Catalysed by phosphatidylglycerophosphatase: yqeG (RBI_I01375).
* Cardiolipin <=> Phosphatidylglycerol. 2 Phosphatidylglycerol <=> Cardiolipin + Glycerol (R07390, EC 2.7.8.-). Catalysed by cardiolipin synthase A/B: cls1 (RBI_I00325), cls2 (RBI_I01960).
* D-Glucose 6-phosphate <=> D-Glucose. ATP + D-Glucose <=> ADP + D-Glucose 6-phosphate (R00299, EC 2.7.1.2). Catalysed by glucokinase: RBI_I00687.
* D-Glucose 6-phosphate <=> D-Fructose 6-phosphate (R00771, EC 5.3.1.9). Catalysed by glucose-6-phosphate isomerase: pgi.
* Lactosylceramide <=> Glucosylceramide. Lactosylceramide + H2O <=> Glucosylceramide + D-Galactose (R03355, EC 3.2.1.23). Catalysed by beta-galactosidase: lacZ.
* L-Asparagine <=> L-Aspartate. L-Asparagine + H2O <=> L-Aspartate + Ammonia (R00485, EC 3.5.1.1). Catalysed by L-asparaginase: RBI_I00431.
* L-Asparagine <=> L-Aspartate. ATP + L-Aspartate + L-Glutamine + H2O <=> AMP + Diphosphate + L-Asparagine + L-Glutamate (R00578, EC 6.3.5.4). Catalysed by asparagine synthase (glutamine-hydrolysing): asnH (RBI_I01422).
* ITP <=> IMP. ITP + H2O <=> IMP + Diphosphate (R00720, EC 3.6.1.66). Catalysed by XTP/dITP diphosphohydrolase: rdgB; nucleoside triphosphate diphosphatase: mazG.
* Ethanol <=> Acetaldehyde. Ethanol + NAD+ <=> Acetaldehyde + NADH + H+ (R00754, EC 1.1.1.1). Catalysed by acetaldehyde dehydrogenase / alcohol dehydrogenase: adhE.
* D-Sorbitol <=> D-Fructose. D-Sorbitol + NAD+ <=> D-Fructose + NADH + H+ (R00875, EC 1.1.1.14). Catalysed by L-iditol 2-dehydrogenase: RBI_I01995.
* ADP-ribose <=> D-Ribose 5-phosphate. ADP-ribose + H2O <=> AMP + D-Ribose 5-phosphate (R01054, EC 3.6.1.13, 3.6.1.-). Catalysed by ADP-ribose diphosphatase: RBI_I02057.
* Butanal <=> Butanoyl-CoA. Butanal + CoA + NAD+ <=> Butanoyl-CoA + NADH + H+ (R01172, EC 1.2.1.10). Catalysed by acetaldehyde dehydrogenase / alcohol dehydrogenase: adhE.
* O-Acetyl-L-homoserine <=> L-Homocysteine. O-Acetyl-L-homoserine + Hydrogen sulfide <=> L-Homocysteine + Acetate (R01287, EC 2.5.1.49). Catalysed by O-acetylhomoserine (thiol)-lyase: metY, RBI_I01615, RBI_I01810.
* 1,4-beta-D-Xylan <=> D-Xylose. D-Xylose + 1,4-beta-D-Xylan <=> 1,4-beta-D-Xylan + H2O (R01433, EC 3.2.1.37). Catalysed by xylan 1,4-beta-xylosidase: RBI_I00435.
* D-Xylose <=> D-Xylulose (R01432, EC 5.3.1.5). Catalysed by xylose isomerase: xylA.
* Deoxycytidine <=> dCMP. dCMP + H2O <=> Deoxycytidine + Orthophosphate (R01664, EC 3.1.3.89). Catalysed by 5'-deoxynucleotidase: RBI_I01166.
* (R)-S-Lactoylglutathione <=> (R)-Lactate. (R)-S-Lactoylglutathione + H2O <=> Glutathione + (R)-Lactate (R01736, EC 3.1.2.6). Catalysed by hydroxyacylglutathione hydrolase: RBI_I01272.
* O-Acetyl-L-homoserine <=> L-Homoserine. Acetyl-CoA + L-Homoserine <=> CoA + O-Acetyl-L-homoserine (R01776, EC 2.3.1.31). Catalysed by homoserine O-succinyltransferase/O-acetyltransferase: metA.
* O-Acetyl-L-homoserine <=> L-Homocysteine. O-Acetyl-L-homoserine + Thiosulfate + Thioredoxin + H+ <=> L-Homocysteine + Sulfite + Thioredoxin disulfide + Acetate (R02026). Catalysed by O-acetylhomoserine (thiol)-lyase: metY, RBI_I01615, RBI_I01810.
* Propane-1,2-diol <=> (S)-Lactaldehyde. Propane-1,2-diol + NAD+ <=> (S)-Lactaldehyde + NADH + H+ (R02257, EC 1.1.1.77). Catalysed by lactaldehyde reductase: lactal_redase.
* (S)-Lactaldehyde <=> Methylglyoxal. (S)-Lactaldehyde + NAD+ <=> Methylglyoxal + NADH + H+ (R10715, EC 1.1.1.6). Catalysed by glycerol dehydrogenase: gldA.
* Nicotinamide-beta-riboside <=> Nicotinamide. Nicotinamide-beta-riboside + Orthophosphate <=> Nicotinamide + alpha-D-Ribose 1-phosphate (R02294, EC 2.4.2.1). Catalysed by purine-nucleoside phosphorylase: punA.
* Nicotinamide D-ribonucleotide <=> NAD+. NAD+ + H2O <=> AMP + Nicotinamide D-ribonucleotide (R00103, EC 3.6.1.9). Catalysed by nucleoside triphosphate diphosphatase: mazG.
* Nicotinamide D-ribonucleotide <=> NAD+. ATP + Nicotinamide D-ribonucleotide <=> Diphosphate + NAD+ (R00137, EC 2.7.7.18). Catalysed by nicotinate-nucleotide adenylyltransferase: nadD.
* Deoxyuridine <=> dUMP. dUMP + H2O <=> Deoxyuridine + Orthophosphate (R02102, EC 3.1.3.89). Catalysed by 5'-deoxynucleotidase: RBI_I01166.
* Deoxyuridine <=> Uracil. Deoxyuridine + Orthophosphate <=> Uracil + 2-Deoxy-D-ribose 1-phosphate (R02484, EC 2.4.2.3, 2.4.2.1). Catalysed by uridine phosphorylase: udp; purine-nucleoside phosphorylase: punA.
* beta-D-Fructose 6-phosphate <=> alpha-D-Glucose 6-phosphate. alpha-D-Glucose 6-phosphate <=> beta-D-Fructose 6-phosphate (R02740, EC 5.3.1.9). Catalysed by glucose-6-phosphate isomerase: pgi.
* 3-Oxoacyl-[acyl-carrier protein] <=> (3R)-3-Hydroxyacyl-[acyl-carrier protein]. (3R)-3-Hydroxyacyl-[acyl-carrier protein] + NADP+ <=> 3-Oxoacyl-[acyl-carrier protein] + NADPH + H+ (R02767, EC 1.1.1.100). Catalysed by 3-oxoacyl-[acyl-carrier protein] reductase: fabG, RBI_II00350.
* (3R)-3-Hydroxyacyl-[acyl-carrier protein] <=> trans-2,3-Dehydroacyl-[acyl-carrier protein]. (3R)-3-Hydroxyacyl-[acyl-carrier protein] <=> trans-2,3-Dehydroacyl-[acyl-carrier protein] + H2O (R10208, EC 4.2.1.59). Catalysed by 3-hydroxyacyl-[acyl-carrier-protein] dehydratase: fabZ.
* UDP-N-acetylmuramoyl-L-alanine <=> UDP-N-acetylmuramoyl-L-alanyl-D-glutamate. ATP + UDP-N-acetylmuramoyl-L-alanine + D-Glutamate <=> ADP + Orthophosphate + UDP-N-acetylmuramoyl-L-alanyl-D-glutamate (R02783, EC 6.3.2.9). Catalysed by UDP-N-acetylmuramoylalanine--D-glutamate ligase: murD (RBI_I01138).
* UDP-N-acetylmuramoyl-L-alanyl-gamma-D-glutamyl-L-lysine <=> UDPMurNAc(oyl-L-Ala-D-gamma-Glu-L-Lys-D-Ala-D-Ala). ATP + UDP-N-acetylmuramoyl-L-alanyl-gamma-D-glutamyl-L-lysine + D-Alanyl-D-alanine <=> ADP + Orthophosphate + UDPMurNAc(oyl-L-Ala-D-gamma-Glu-L-Lys-D-Ala-D-Ala) (R04573, EC 6.3.2.10). Catalysed by UDP-N-acetylmuramoyl-tripeptide--D-alanyl-D-alanine ligase: murF.
* UDPMurNAc(oyl-L-Ala-D-gamma-Glu-L-Lys-D-Ala-D-Ala) <=> MurAc(oyl-L-Ala-D-gamma-Glu-L-Lys-D-Ala-D-Ala)-diphospho-undecaprenol. UDPMurNAc(oyl-L-Ala-D-gamma-Glu-L-Lys-D-Ala-D-Ala) + di-trans,poly-cis-Undecaprenyl phosphate <=> UMP + MurAc(oyl-L-Ala-D-gamma-Glu-L-Lys-D-Ala-D-Ala)-diphospho-undecaprenol (R05629, EC 2.7.8.13). Catalysed by phospho-N-acetylmuramoyl-pentapeptide-transferase: mraY, RBI_I00571.
* MurAc(oyl-L-Ala-D-gamma-Glu-L-Lys-D-Ala-D-Ala)-diphospho-undecaprenol <=> Undecaprenyl-diphospho-N-acetylmuramoyl-(N-acetylglucosamine)-L-alanyl-gamma-D-glutamyl-L-lysyl-D-alanyl-D-alanine. MurAc(oyl-L-Ala-D-gamma-Glu-L-Lys-D-Ala-D-Ala)-diphospho-undecaprenol + UDP-N-acetyl-alpha-D-glucosamine <=> Undecaprenyl-diphospho-N-acetylmuramoyl-(N-acetylglucosamine)-L-alanyl-gamma-D-glutamyl-L-lysyl-D-alanyl-D-alanine + UDP (R05662, EC 2.4.1.227). Catalysed by UDP-N-acetylglucosamine--N-acetylmuramyl-(pentapeptide) pyrophosphoryl-undecaprenol N-acetylglucosamine transferase: murG.
* Undecaprenyl-diphospho-N-acetylmuramoyl-(N-acetylglucosamine)-L-alanyl-gamma-D-glutamyl-L-lysyl-D-alanyl-D-alanine <=> Undecaprenyl-diphospho-N-acetylmuramoyl-(N-acetylglucosamine)-L-alanyl-D-isoglutaminyl-L-lysyl-D-alanyl-D-alanine. ATP + Undecaprenyl-diphospho-N-acetylmuramoyl-(N-acetylglucosamine)-L-alanyl-gamma-D-glutamyl-L-lysyl-D-alanyl-D-alanine + Ammonia <=> ADP + Orthophosphate + Undecaprenyl-diphospho-N-acetylmuramoyl-(N-acetylglucosamine)-L-alanyl-D-isoglutaminyl-L-lysyl-D-alanyl-D-alanine (R05030, EC 6.3.5.13). Catalysed by lipid II isoglutaminyl synthase (glutamine-hydrolysing): RBI_I01644; lipid II isoglutaminyl synthase (glutamine-hydrolysing): RBI_I01645.
* XTP <=> Xanthosine 5'-phosphate. XTP + H2O <=> Xanthosine 5'-phosphate + Diphosphate (R02720, EC 3.6.1.66). Catalysed by XTP/dITP diphosphohydrolase: rdgB.
* Pantetheine <=> Pantetheine 4'-phosphate. ATP + Pantetheine <=> ADP + Pantetheine 4'-phosphate (R02971, EC 2.7.1.33). Catalysed by type III pantothenate kinase: coaX.
* UDP-N-acetylmuramoyl-L-alanine <=> UDP-N-acetylmuramate. ATP + UDP-N-acetylmuramate + L-Alanine <=> ADP + Orthophosphate + UDP-N-acetylmuramoyl-L-alanine (R03193, EC 6.3.2.8). Catalysed by UDP-N-acetylmuramate--alanine ligase: murC (RBI_I02020).
* 2-Carboxy-2,5-dihydro-5-oxofuran-2-acetate <=> 2-Oxo-2,3-dihydrofuran-5-acetate. 2-Carboxy-2,5-dihydro-5-oxofuran-2-acetate <=> 2-Oxo-2,3-dihydrofuran-5-acetate + CO2 (R03470, EC 4.1.1.44). Catalysed by 4-carboxymuconolactone decarboxylase: RBI_I00533.
* 2',3'-Cyclic AMP <=> 3'-AMP. 2',3'-Cyclic AMP + H2O <=> 3'-AMP (R03537, EC 3.1.4.16). Catalysed by 2',3'-cyclic-nucleotide 2'-phosphodiesterase: RBI_I00981.
* 2',3'-Cyclic UMP <=> 3'-UMP. 2',3'-Cyclic UMP + H2O <=> 3'-UMP (R03538, EC 3.1.4.16). Catalysed by 2',3'-cyclic-nucleotide 2'-phosphodiesterase: RBI_I00981.
* Carbamate <=> Carbamoyl phosphate. ATP + Carbamate <=> ADP + Carbamoyl phosphate (R01395, EC 6.3.5.5). Catalysed by carbamoyl-phosphate synthase large subunit: carB_dapF; carbamoyl-phosphate synthase small subunit: carA.
* D-Allose 6-phosphate <=> D-Allulose 6-phosphate (R09030, EC 5.3.1.6). Catalysed by ribose 5-phosphate isomerase B: rpiB.
* Glutaminyl-tRNA <=> L-Glutamyl-tRNA(Gln). Glutaminyl-tRNA + L-Glutamate + Orthophosphate + ADP <=> L-Glutamyl-tRNA(Gln) + L-Glutamine + ATP + H2O (R03905, EC 6.3.5.7). Catalysed by aspartyl-tRNA(Asn)/glutamyl-tRNA(Gln) amidotransferase subunit A: gatA (RBI_I00957), gatA (RBI_I01071); aspartyl-tRNA(Asn)/glutamyl-tRNA(Gln) amidotransferase subunit B: gatB (RBI_I00956), gatB (RBI_I01072); aspartyl-tRNA(Asn)/glutamyl-tRNA(Gln) amidotransferase subunit C: gatC (RBI_I00958), gatC (RBI_I01070).
* 2',3'-Cyclic CMP <=> 3'-CMP. 2',3'-Cyclic CMP + H2O <=> 3'-CMP (R03929, EC 3.1.4.16). Catalysed by 2',3'-cyclic-nucleotide 2'-phosphodiesterase: RBI_I00981.
* alpha-D-Galactosyl-(1->4)-beta-D-galactosyl-(1->4)-beta-D-glucosyl-(1<->1)-ceramide <=> Lactosylceramide. alpha-D-Galactosyl-(1->4)-beta-D-galactosyl-(1->4)-beta-D-glucosyl-(1<->1)-ceramide + H2O <=> D-Galactose + Lactosylceramide (R03618, EC 3.2.1.22). Catalysed by alpha-galactosidase: RBI_I01950, RBI_II00376.
* Selenohomocysteine <=> L-Selenomethionine. Selenohomocysteine + 5-Methyltetrahydropteroyltri-L-glutamate <=> L-Selenomethionine + Tetrahydropteroyltri-L-glutamate (R09365, EC 2.1.1.13, 2.1.1.14). Catalysed by 5-methyltetrahydrofolate--homocysteine methyltransferase: metH; 5-methyltetrahydropteroyltriglutamate--homocysteine methyltransferase: metE.
* L-Selenomethionine <=> Selenomethionyl-tRNA(Met). ATP + L-Selenomethionine + tRNA(Met) <=> AMP + Diphosphate + Selenomethionyl-tRNA(Met) (R04773, EC 6.1.1.10). Catalysed by methionyl-tRNA synthetase: metG (RBI_I01468).
* 2',3'-Cyclic GMP <=> Guanosine 3'-phosphate. 2',3'-Cyclic GMP + H2O <=> Guanosine 3'-phosphate (R05135, EC 3.1.4.16). Catalysed by 2',3'-cyclic-nucleotide 2'-phosphodiesterase: RBI_I00981.
* trans-3-Chloroallyl aldehyde <=> trans-3-Chloro-2-propene-1-ol. trans-3-Chloro-2-propene-1-ol + NAD+ <=> trans-3-Chloroallyl aldehyde + NADH + H+ (R05233, EC 1.1.1.1). Catalysed by acetaldehyde dehydrogenase / alcohol dehydrogenase: adhE.
* cis-3-Chloroallyl aldehyde <=> cis-3-Chloro-2-propene-1-ol. cis-3-Chloro-2-propene-1-ol + NAD+ <=> cis-3-Chloroallyl aldehyde + NADH + H+ (R05234, EC 1.1.1.1). Catalysed by acetaldehyde dehydrogenase / alcohol dehydrogenase: adhE.
* Linamarin <=> Acetone cyanohydrin. Linamarin + H2O <=> Acetone cyanohydrin + beta-D-Glucose (R10040, EC 3.2.1.21). Catalysed by beta-glucosidase: bglB, RBI_I01265, RBI_I01736.
* Propane-1,2-diol <=> Hydroxyacetone. Propane-1,2-diol + NAD+ <=> Hydroxyacetone + NADH + H+ (R10717, EC 1.1.1.6). Catalysed by glycerol dehydrogenase: gldA.
* (S)-2-Aminobutanoate <=> 2-Oxobutanoate. (S)-2-Aminobutanoate + 2-Oxoglutarate <=> 2-Oxobutanoate + L-Glutamate (R10991, EC 2.6.1.42). Catalysed by branched-chain amino acid aminotransferase: ilvE.
* Acyl-[acyl-carrier protein] <=> Acyl phosphate. Acyl-[acyl-carrier protein] + Orthophosphate <=> Acyl phosphate + Acyl-carrier protein (R12240, EC 2.3.1.274). Catalysed by phosphate acyltransferase: plsX (RBI_I01362).
* Daidzin <=> Daidzein. Daidzin + H2O <=> Daidzein + beta-D-Glucose (R13051, EC 3.2.1.21). Catalysed by beta-glucosidase: bglB, RBI_I01265, RBI_I01736.
* Acyl-[acyl-carrier protein] + Malonyl-[acyl-carrier protein] <=> 3-Oxoacyl-[acyl-carrier protein] + CO2 + Acyl-carrier protein (R02768, EC 2.3.1.179). Catalysed by 3-oxoacyl-[acyl-carrier-protein] synthase II: fabF.

[Other genes on the map]
* atpB (RBI_I00780): F-type H+-transporting ATPase subunit a [K02108]
* atpB (RBI_I01814): F-type H+-transporting ATPase subunit a [K02108]
* atpF (RBI_I00782): F-type H+-transporting ATPase subunit b [K02109]
* atpF (RBI_I01817): F-type H+-transporting ATPase subunit b [K02109]
* atpE (RBI_I00781): F-type H+-transporting ATPase subunit c [K02110]
* atpE (RBI_I01815): F-type H+-transporting ATPase subunit c [K02110]
* atpE (RBI_I01816): F-type H+-transporting ATPase subunit c [K02110]
* atpA (RBI_I00784): ATP synthase F1, alpha subunit [K02111; EC 7.1.2.2, 7.2.2.1]
* atpA (RBI_I01819): ATP synthase F1, alpha subunit [K02111; EC 7.1.2.2, 7.2.2.1]
* atpD (RBI_I00786): ATP synthase F1, beta subunit [K02112; EC 7.1.2.2, 7.2.2.1]
* atpD (RBI_I01821): ATP synthase F1, beta subunit [K02112; EC 7.1.2.2, 7.2.2.1]
* atpH (RBI_I00783): F-type H+-transporting ATPase subunit delta [K02113]
* atpH (RBI_I01818): F-type H+-transporting ATPase subunit delta [K02113]
* atpC (RBI_I00787): F-type H+-transporting ATPase subunit epsilon [K02114]
* atpC (RBI_I01822): F-type H+-transporting ATPase subunit epsilon [K02114]
* atpG (RBI_I00785): F-type H+-transporting ATPase subunit gamma [K02115]
* atpG (RBI_I01820): F-type H+-transporting ATPase subunit gamma [K02115]
* ntpA (RBI_I01980): V-type H+-transporting ATPase, subunit A [K02117; EC 7.1.2.2, 7.2.2.1]
* ntpB (RBI_I01979): V/A-type H+/Na+-transporting ATPase subunit B [K02118]
* ntpC (RBI_I01985): V/A-type H+/Na+-transporting ATPase subunit C [K02119]
* ntpD (RBI_I01977): V/A-type H+/Na+-transporting ATPase subunit D [K02120]
* ntpI (RBI_I01984): V/A-type H+/Na+-transporting ATPase subunit I [K02123]
* ntpK (RBI_I01983): V/A-type H+/Na+-transporting ATPase subunit K [K02124]
* pbp1A (RBI_I01044): Putative bifunctional transglycosylase/transpeptidase penicillin-binding protein (Glycosyltransferase Family 51 protein) [K05366; EC 2.4.99.28, 3.4.16.4]
* dacD1 (RBI_I01189): D-alanyl-D-alanine carboxypeptidase (pbp 5/6) [K07258; EC 3.4.16.4]
* dacD2 (RBI_I01212): D-alanyl-D-alanine carboxypeptidase (pbp5/6) [K07258; EC 3.4.16.4]
* dacD3 (RBI_II00025): D-alanyl-D-alanine carboxypeptidase (pbp 5/6) [K07258; EC 3.4.16.4]
* dacC (RBI_II00306): D-alanyl-D-alanine carboxypeptidase (pbp 5/6) [K07258; EC 3.4.16.4]
* vanY1 (RBI_I00503): D-alanyl-D-alanine carboxypeptidase [K07260; EC 3.4.17.14]
* vanY2 (RBI_I00532): D-alanyl-D-alanine carboxypeptidase [K07260; EC 3.4.17.14]
* vanY (RBI_I01028): putative D-alanyl-D-alanine carboxypeptidase [K07260; EC 3.4.17.14]
* vanY3 (RBI_II00351): D-alanyl-D-alanine carboxypeptidase [K07260; EC 3.4.17.14]
* RBI_II00378: D-alanyl-D-alanine carboxypeptidase domain containing protein [K07260; EC 3.4.17.14]
* ftsI (RBI_I00305): stage V sporulation protein D (sporulation-specific penicillin-binding protein) [K08384]

[Modules complete in this genome]
* Valine/isoleucine biosynthesis, pyruvate => valine / 2-oxobutanoate => isoleucine (M00019)
* Serine biosynthesis, glycerate-3P => serine (M00020)
* Cysteine biosynthesis, serine => cysteine (M00021)
* Tryptophan biosynthesis, chorismate => tryptophan (M00023)
* Histidine biosynthesis, PRPP => histidine (M00026)
* Ornithine biosynthesis, glutamate => ornithine (M00028)
* beta-Oxidation, acyl-CoA synthesis (M00086)
* Polyamine biosynthesis, arginine => agmatine => putrescine => spermidine (M00133)
* C1-unit interconversion, prokaryotes (M00140)
* Citrate cycle, first carbon oxidation, oxaloacetate => 2-oxoglutarate (M00010)
* Glycolysis, core module involving three-carbon compounds (M00002)
* Gluconeogenesis, oxaloacetate => fructose-6P (M00003)
* PRPP biosynthesis, ribose-5P => PRPP (M00005)
* Glycolysis (Embden-Meyerhof pathway), glucose => pyruvate (M00001)
* NAD biosynthesis, aspartate => quinolinate => NAD (M00115)
* Proline biosynthesis, glutamate => proline (M00015)
* Threonine biosynthesis, aspartate => homoserine => threonine (M00018)
* Coenzyme A biosynthesis, pantothenate => CoA (M00120)
* Galactose degradation, Leloir pathway, galactose => alpha-D-glucose-1P (M00632)
* UDP-Gal biosynthesis, Gal => UDP-Gal (M00554)
* Isoleucine biosynthesis, threonine => 2-oxobutanoate => isoleucine (M00570)
* F-type ATPase, prokaryotes and chloroplasts (M00157)
* Phosphate acetyltransferase-acetate kinase pathway, acetyl-CoA => acetate (M00579)
* Leucine biosynthesis, 2-oxoisovalerate => 2-oxoisocaproate (M00432)
* Fatty acid biosynthesis, initiation (M00082)
* Fatty acid biosynthesis, elongation (M00083)
* Pyruvate oxidation, pyruvate => acetyl-CoA (M00307)
* Phosphatidylethanolamine (PE) biosynthesis, PA => PS => PE (M00093)
* Arginine biosynthesis, ornithine => arginine (M00844)
* Glycogen degradation, glycogen => glucose-6P (M00855)
* Glycogen biosynthesis, glucose-1P => glycogen/starch (M00854)
* UDP-GlcNAc biosynthesis, prokaryotes, Fru-6P => UDP-GlcNAc (M00909)
* Thiamine salvage pathway, HMP/HET => TMP (M00899)
* UDP-MurNAc biosynthesis, Fru-6P => UDP-MurNAc (M00995)
* UDP-GlcA/GalA biosynthesis, UDP-Glc => UDP-GlcA => UDP-GalA (M00999)
* GDP-Man biosynthesis, Fru-6P => GDP-Man (M01000)

[Related pathways]
* Glycolysis / Gluconeogenesis; Citrate cycle (TCA cycle); Pentose phosphate pathway; Pentose and glucuronate interconversions; Fructose and mannose metabolism; Galactose metabolism; Ascorbate and aldarate metabolism; Fatty acid biosynthesis; Fatty acid degradation; Oxidative phosphorylation; Arginine biosynthesis; Purine metabolism; Pyrimidine metabolism; Alanine, aspartate and glutamate metabolism; Glycine, serine and threonine metabolism; Monobactam biosynthesis; Cysteine and methionine metabolism; Valine, leucine and isoleucine degradation; Valine, leucine and isoleucine biosynthesis; Lysine biosynthesis; Arginine and proline metabolism; Carbapenem biosynthesis; Histidine metabolism; Tyrosine metabolism; Phenylalanine metabolism; Benzoate degradation; Phenylalanine, tyrosine and tryptophan biosynthesis; Novobiocin biosynthesis; Taurine and hypotaurine metabolism; Phosphonate and phosphinate metabolism; Selenocompound metabolism; Cyanoamino acid metabolism; D-Amino acid metabolism; Glutathione metabolism; Starch and sucrose metabolism; Other glycan degradation; Amino sugar and nucleotide sugar metabolism; Streptomycin biosynthesis; O-Antigen nucleotide sugar biosynthesis; Exopolysaccharide biosynthesis; Peptidoglycan biosynthesis; Teichoic acid biosynthesis; Glycerolipid metabolism; Glycerophospholipid metabolism; Sphingolipid metabolism; Pyruvate metabolism; Chloroalkane and chloroalkene degradation; Naphthalene degradation; Glyoxylate and dicarboxylate metabolism; Propanoate metabolism; Butanoate metabolism; C5-Branched dibasic acid metabolism; One carbon pool by folate; Methane metabolism; Carbon fixation by Calvin cycle; Other carbon fixation pathways; Thiamine metabolism; Riboflavin metabolism; Vitamin B6 metabolism; Nicotinate and nicotinamide metabolism; Pantothenate and CoA biosynthesis; Biotin metabolism; Folate biosynthesis; Porphyrin metabolism; Terpenoid backbone biosynthesis; Nitrogen metabolism; Sulfur metabolism; Degradation of flavonoids; Biosynthesis of various plant secondary metabolites
